One subsystem of Reference model reut, a genome-scale metabolic model of Cupriavidus necator H16: 16 reactions and 10 genes.

- L-Ornithine ⇌ L-Proline + Ammonium in the cytosol. ornithine cyclodeaminase (EC 4.3.1.12), encoded by (H16_B1881) or (H16_A0689) or (H16_A3673) or (H16_A1394).
- FAD + L-Proline → 1-Pyrroline-5-carboxylate + FADH2 in the cytosol. Proline dehydrogenase (EC 1.5.99.8), encoded by H16_A3631.
- NAD+ + 1-Pyrroline-5-carboxylate + 2 H2O → L-Glutamate + Nicotinamide adenine dinucleotide -reduced + H+ in the cytosol. 1-pyrroline-5-carboxylate dehydrogenase (EC 1.5.1.12), encoded by H16_A3631.
- H2O + NAD+ + L-Glutamate 5-semialdehyde ⇌ L-Glutamate + Nicotinamide adenine dinucleotide -reduced + 2 H+ in the cytosol. 1-pyrroline-5-carboxylate dehydrogenase (EC 1.5.1.12), encoded by H16_A3631.
- L-Glutamate + H2O + NAD+ ⇌ Nicotinamide adenine dinucleotide -reduced + 2-Oxoglutarate + Ammonium + H+ in the cytosol. glutamate dehydrogenase (EC 1.4.1.3), encoded by H16_A0471.
- L-Proline + 2-Oxoglutarate + Oxygen → Succinate + trans-4-Hydroxy-L-proline + CO2 in the cytosol. prolyl 4-hydroxylase (EC 1.14.11.2), encoded by H16_A3244.
- trans-4-Hydroxy-L-proline + FAD → FADH2 + L-1-Pyrroline-3-hydroxy-5-carboxylate in the cytosol. Proline dehydrogenase (EC 1.5.99.8), encoded by H16_A3631.
- 2 H2O + L-1-Pyrroline-3-hydroxy-5-carboxylate + NAD+ → L-erythro-4-Hydroxyglutamate + H+ + Nicotinamide adenine dinucleotide -reduced in the cytosol. 1-pyrroline-5-carboxylate dehydrogenase (EC 1.5.1.12), encoded by H16_A3631.
- L-erythro-4-Hydroxyglutamate + NAD+ ⇌ H2O + Nicotinamide adenine dinucleotide -reduced + L-4-Hydroxyglutamate semialdehyde in the cytosol. 1-pyrroline-5-carboxylate dehydrogenase (EC 1.5.1.12), encoded by H16_A3631.
- H2O + H+ + L-1-Pyrroline-3-hydroxy-5-carboxylate ⇌ L-4-Hydroxyglutamate semialdehyde in the cytosol. PTO4H, no gene assigned.
- L-1-Pyrroline-3-hydroxy-5-carboxylate + 2 H+ + Nicotinamide adenine dinucleotide -reduced → trans-4-Hydroxy-L-proline + NAD+ in the cytosol. pyrroline-5-carboxylate reductase (EC 1.5.1.2), encoded by H16_A3106.
- trans-4-Hydroxy-L-proline + FAD → FADH2 + L-1-Pyrroline-3-hydroxy-5-carboxylate in the cytosol. 1-pyrroline-5-carboxylate dehydrogenase (EC 1.5.1.12), encoded by H16_A3631.
- Nicotinamide adenine dinucleotide phosphate -reduced + 2 H+ + 1-Pyrroline-5-carboxylate → L-Proline + NADP+ in the cytosol. pyrroline-5-carboxylate reductase (EC 1.5.1.2), encoded by H16_A3106.
- Carbamoyl phosphate + L-Ornithine ⇌ H+ + Phosphate + L-Citrulline in the cytosol. ornithine carbamoyltransferase (EC 2.1.3.3), encoded by H16_A3063.
- N-(L-Arginino)succinate ⇌ Fumarate + L-Arginine in the cytosol. argininosuccinate lyase (EC 4.3.2.1), encoded by H16_A2925.
- L-Glutamate 5-semialdehyde → H2O + 1-Pyrroline-5-carboxylate + H+ in the cytosol. L-glutamate 5-semialdehyde dehydratase (spontaneous), spontaneous (no gene).

Genes: H16_A3631, H16_B1881, H16_A0689, H16_A3673, H16_A1394, H16_A3063, H16_A2925, H16_A3244, H16_A3106, H16_A0471

Subsystem: Arginine and Proline Metabolism